One subsystem of 997 (emmaatlls/git_repository_emma), a genome-scale metabolic model of an organism or community that the file does not name: 4 reactions and 6 genes.
The model file names no subsystems; reactions are grouped by the subsystem or pathway that their identifiers have in BiGG, VMH, KEGG or MetaCyc, so a group may be only a fragment of its pathway.

reaction | equation | compartment | EC | gene rule | PMID
Glyoxalate carboligase | 2 Glyoxylate + H+ → 2-Hydroxy-3-oxopropanoate + CO2 | cytosol | 4.1.1.47 | HOBPFJ_05555 | -
Glycerate kinase | ATP + (R)-Glycerate → 3-Phospho-D-glycerate + ADP + H+ | cytosol | 2.7.1.31 | HOBPFJ_00964 | -
Glycolate dehydrogenase (NAD) | Glyoxylate + H+ + Nicotinamide adenine dinucleotide - reduced → Glycolate + Nicotinamide adenine dinucleotide | cytosol | 1.1.1.26, 1.1.1.29, 1.1.1.79 | HOBPFJ_02261 or HOBPFJ_04716 or HOBPFJ_04760 | -
Glycolate dehydrogenase (NADP) | Glyoxylate + H+ + Nicotinamide adenine dinucleotide phosphate - reduced → Glycolate + Nicotinamide adenine dinucleotide phosphate | cytosol | 1.1.1.79 | HOBPFJ_02261 or HOBPFJ_04760 or HOBPFJ_05552 | -

Subsystem: Glyoxylate Metabolism